Gut microbiome atlas model msp_0858: Peptidoglycan biosynthesis
Organism: [Clostridium] sp. CAG:433 (metagenomic species pangenome msp_0858)
10 reactions.
The model file names no subsystems; reactions are grouped by the subsystem or pathway that their identifiers have in BiGG, VMH, KEGG or MetaCyc, so a group may be only a fragment of its pathway.

reaction | equation | compartment | EC | gene rule | PMID
UDP-N-acetylmuramoyl-L-alanyl-D-glutamyl-L-lysine:alanyl-D-alanine | ATP + Ala-Ala + UDP-N-acetylmuramoyl-L-alanyl-D-glutamyl-L-lysine → ADP + Phosphate + H+ + UDP-N-acetylmuramoyl-L-alanyl-D-glutamyl-L-lysyl-D-alanyl-D-alanine | cytosol | 6.3.2.10 | - | -
UDP-N-acetylmuramoyl-L-alanyl-D-glutamyl-L-lysine:alanyl-D-alanine | ATP + Ala-Ala + UDP-N-acetylmuramoyl-L-alanyl-gamma-D-glutamyl-L-lysine → ADP + Phosphate + H+ + UDPMurAc(oyl-L-Ala-D-gamma-Glu-L-Lys-D-Ala-D-Ala) | cytosol | 6.3.2.10 | - | -
UDPMurAc(oyl-L-Ala-D-gamma-Glu-L-Lys-D-Ala-D-Ala):undecaprenyl- | Undecaprenylphosphate + UDPMurAc(oyl-L-Ala-D-gamma-Glu-L-Lys-D-Ala-D-Ala) ⇌ UMP + MurAc(oyl-L-Ala-D-gamma-Glu-L-Lys-D-Ala-D-Ala)-diphospho- undecaprenol | cytosol | 2.7.8.13 | - | -
UDPMurAc(oyl-L-Ala-D-gamma-Glu-L-Lys-D-Ala-D-Ala):undecaprenyl- | Undecaprenylphosphate + UDP-N-acetylmuramoyl-L-alanyl-D-glutamyl-6-carboxy-L-lysyl-D-alanyl- D-alanine ⇌ UMP + Undecaprenyl-diphospho-N-acetylmuramoyl-L-alanyl-D-glutamyl-meso-2-6-diaminopimeloyl-D-alanyl-D-alanine | cytosol | 2.7.8.13 | - | -
UDP-N-acetylglucosamine-N-acetylmuramyl-(pentapeptide)pyrophosphoryl-undecaprenol N-acetylglucosamine transferase | UDP-N-acetylglucosamine + Undecaprenyl-diphospho-N-acetylmuramoyl-L-alanyl-D-glutamyl-meso-2-6-diaminopimeloyl-D-alanyl-D-alanine ⇌ UDP + Undecaprenyl-diphospho-N-acetylmuramoyl--N-acetylglucosamine-L-ala-D-glu-meso-2-6-diaminopimeloyl-D-ala-D-ala | cytosol | 2.4.1.227 | - | -
UDP-N-acetylglucosamine-N-acetylmuramyl-(pentapeptide)pyrophosphoryl-undecaprenol N-acetylglucosamine transferase | UDP-N-acetylglucosamine + MurAc(oyl-L-Ala-D-gamma-Glu-L-Lys-D-Ala-D-Ala)-diphospho- undecaprenol ⇌ UDP + Undecaprenyl-diphospho-N-acetylmuramoyl-(N-acetylglucosamine)-L-alanyl-gamma-D-glutamyl-L-lysyl-D-alanyl-D-alanine | cytosol | 2.4.1.227 | - | -
Undecaprenyl-diphosphate phosphohydrolase | H2O + Bactoprenyl diphosphate → Phosphate + H+ + Undecaprenylphosphate | cytosol | 3.6.1.27 | - | -
glycyl-tRNA:undecaprenyl-diphospho-N-acetylmuramoyl-(N-acetylglucosamine)-L-alanyl-D-isoglutaminyl-L-lysyl-D-alanyl-D-alanine N6-glycyltransferase | Undecaprenyl-diphospho-N-acetylmuramoyl-(N-acetylglucosamine)-L-alanyl-D-isoglutaminyl-L-lysyl-D-alanyl-D-alanine + Glycyl-tRNA(Gly) ⇌ tRNA(Gly) + Und-PP-MurNAc-(GlcNAc)-L-Ala-D-isoglutaminyl-L-Lys-(Gly)-D-Ala-D-Ala | cytosol | 2.3.2.- | - | -
glycyl-tRNA:undecaprenyl-diphospho-N-acetylmuramoyl-(N-acetylglucosamine)-L-alanyl-D-isoglutaminyl-L-lysyl-(glycyl)-D-alanyl-D-alanine glycyltransferase | 2 Glycyl-tRNA(Gly) + Und-PP-MurNAc-(GlcNAc)-L-Ala-D-isoglutaminyl-L-Lys-(Gly)-D-Ala-D-Ala ⇌ 2 tRNA(Gly) + Und-PP-MurNAc-(GlcNAc)-L-Ala-D-isoglutaminyl-L-Lys-(Gly)3-D-Ala-D-Ala | cytosol | 2.3.2.- | - | -
glycyl-tRNA:undecaprenyl-diphospho-N-acetylmuramoyl-(N-acetylglucosamine)-L-alanyl-D-isoglutaminyl-L-lysyl-(glycyl)3-D-alanyl-D-alanine glycyltransferase | 2 Glycyl-tRNA(Gly) + Und-PP-MurNAc-(GlcNAc)-L-Ala-D-isoglutaminyl-L-Lys-(Gly)3-D-Ala-D-Ala ⇌ Undecaprenyl-diphospho-N-acetylmuramoyl-(N-acetylglucosamine)-L- alanyl-D-isoglutaminyl-L-lysyl-(glycyl)5-D-alanyl-D-alanine + 2 tRNA(Gly) | cytosol | 2.3.2.- | - | -